AGORA 1.03 Clostridium botulinum A str. Hall: Pyrimidine catabolism
Organism: Clostridium botulinum A str. Hall
16 reactions and 12 genes.

- 3-Ureidoisobutyrate + H2O + 2 H+ -> D-3-Amino-isobutanoate + CO2 + Ammonium in the cytosol. Beta-Ureidopropionase (D-3-Amino-Isobutanoate Forming), encoded by g.1489.peg.3337.
- cytosine + H2O + H+ -> Ammonium + uracil in the cytosol. Cytosine Deaminase (EC 3.5.4.1), encoded by g.1489.peg.1930.
- phosphate + Uridine <-> alpha-D-Ribose 1-phosphate + uracil in the cytosol. Pyrimidine-Nucleoside Phosphorylase (Uracil) (EC 2.4.2.2, 2.4.2.3), encoded by g.1489.peg.382.
- cytosine + alpha-D-Ribose 1-phosphate <-> Cytidine + phosphate in the cytosol. pyrimidine nucleoside phosphorylase cytosine, encoded by g.1489.peg.382.
- Cytidine + H2O + H+ -> Ammonium + Uridine in the cytosol. Cytidine Deaminase (EC 3.5.4.5), encoded by ((g.1489.peg.1577 or g.1489.peg.1547)) or ((g.1489.peg.486)).
- dCMP + H2O + H+ <-> dUMP + Ammonium in the cytosol. DCMP Deaminase (EC 3.5.4.12), encoded by g.1489.peg.363.
- dUMP + H2O -> Deoxyuridine + phosphate in the cytosol. 5-Nucleotidase (dUMP) (EC 3.1.3.5, 3.1.3.89), encoded by g.1489.peg.1460.
- dCTP + 2 H2O -> dUMP + Ammonium + Diphosphate in the cytosol. dCTP aminohydrolase (dUMP-forming), encoded by g.1489.peg.1547 or g.1489.peg.1577.
- Deoxycytidine + H2O + H+ -> Deoxyuridine + Ammonium in the cytosol. Deoxycytidine Deaminase (EC 3.5.4.5), encoded by ((g.1489.peg.1577 or g.1489.peg.1547)) or ((g.1489.peg.486)).
- dUTP + H2O -> dUMP + H+ + Diphosphate in the cytosol. DUTP Diphosphatase (EC 3.6.1.-, 3.6.1.23, 3.6.1.9), encoded by ((g.1489.peg.7)) or ((g.1489.peg.2920 or g.1489.peg.2203)).
- 5-Methylcytosine + H2O + H+ -> Ammonium + Thymine in the cytosol. 5-Methylcytosine aminohydrolase, encoded by g.1489.peg.1930.
- CMP + H2O -> Cytidine + phosphate in the cytosol. 5-Nucleotidase (CMP) (EC 3.1.3.5, 3.1.3.91), no gene assigned.
- dTMP + H2O -> phosphate + Thymidine in the cytosol. 5-Nucleotidase (dTMP) (EC 3.1.3.35, 3.1.3.5, 3.1.3.89), no gene assigned.
- H2O + P1,P4-Bis(5-uridyl) tetraphosphate; UppppU <-> 2 H+ + UMP + UTP in the cytosol. P1,P4-Bis(5-nucleosyl)-tetraphosphate nucleotidohydrolase, encoded by g.1489.peg.496.
- H2O + UMP -> phosphate + Uridine in the cytosol. 5-Nucleotidase (UMP) (EC 3.1.3.5), no gene assigned.
- N-carbamoyl-beta-alaninate + H2O + 2 H+ -> beta-alanine + CO2 + Ammonium in the cytosol. B-Ureidopropionase (EC 3.5.1.6), encoded by g.1489.peg.3337.

Genes: g.1489.peg.3337, g.1489.peg.1930, g.1489.peg.1577, g.1489.peg.1547, g.1489.peg.486, g.1489.peg.363, g.1489.peg.7, g.1489.peg.2920, g.1489.peg.2203, g.1489.peg.1460, g.1489.peg.382, g.1489.peg.496